Path2Models BMID000000141428: Nitrogen metabolism
Organism: Bordetella pertussis (strain Tohama I / ATCC BAA-589 / NCTC 13251)
9 reactions and 18 genes.
The model assigns no subsystems; reactions are grouped by the KEGG pathway of their KEGG reaction, so a group may be only a fragment of its pathway. Arrows are two-way because the pipeline did not curate directions.

reaction | equation | compartment | EC | gene rule | PMID
MNXR32767_i: L-Glutamate:ammonia ligase (ADP-forming) | H(+) + L-glutamine zwitterion + ADP + phosphate <-> NH4(+) + ATP + L-glutamate | intracellular | 6.3.1.2 | BP1596 or MetaCyc_BP1596_MONOMER | -
MNXR31609_i: L-Glutamate:NADP+ oxidoreductase (transaminating) | H(+) + 2-oxoglutarate + L-glutamine zwitterion + NADPH <-> NADP(+) + 2 L-glutamate | intracellular | 1.4.1.13 | BP3753 or BP3754 or BP0368 or BP1185 or BP1857 or BP3146 or MetaCyc_BP3754_MONOMER or MetaCyc_BP3753_MONOMER | -
MNXR31608_i: L-glutamate:NAD+ oxidoreductase (transaminating) | H(+) + NADH(2-) + 2-oxoglutarate + L-glutamine zwitterion <-> NAD(+) + 2 L-glutamate | intracellular | 1.4.1.14 | BP3753 or BP3754 or BP0368 or BP1185 or BP1857 or BP3146 | -
MNXR32818_i: L-glutamate:NAD+ oxidoreductase (deaminating) | H2O + NAD(+) + L-glutamate <-> H(+) + NADH(2-) + NH4(+) + 2-oxoglutarate | intracellular | 1.4.1.2, 1.4.1.3, 1.4.1.4 | BP1857 or BP0368 or BP1185 or BP3753 or BP3754 | -
MNXR33333_i: L-Glutamate:NADP+ oxidoreductase (deaminating) | H2O + NADP(+) + L-glutamate <-> H(+) + NH4(+) + 2-oxoglutarate + NADPH | intracellular | 1.4.1.13, 1.4.1.2, 1.4.1.3, 1.4.1.4 | BP1857 or BP0368 or BP1185 or BP3753 or BP3754 or MetaCyc_BP1857_MONOMER or MetaCyc_BP0368_MONOMER | -
MNXR2273_i: Formamide amidohydrolase | formamide + H2O <-> NH4(+) + formate | intracellular | 3.5.1.49 | BP1516 or MetaCyc_BP1516_MONOMER | -
MNXR14622_i: Nitrile aminohydrolase | 2 H2O + a nitrile <-> NH4(+) + fatty acid anion | intracellular | 3.5.5.1, 3.5.5.2, 3.5.5.5, 3.5.5.7 | BP2910 | -
MNXR59104_i: ethylnitronate:oxygen 2-oxidoreductase (nitrite-forming) | H(+) + nitrite + H2O + flavin mononucleotide + acetaldehyde <-> FMNH2 + nitroethane + dioxygen | intracellular | 1.13.12.16 | BP3306 | -
MNXR2856_i: carbonate hydro-lyase (carbon-dioxide-forming) | H(+) + bicarbonate <-> CO(2) + H2O | intracellular | 1.6.5.4, 4.2.1.1 | BP3425 or MetaCyc_BP3425_MONOMER | -

Genes: BP3753, BP3754, BP0368, BP1185, BP1857, BP3146, MetaCyc_BP3754_MONOMER, MetaCyc_BP3753_MONOMER, MetaCyc_BP1857_MONOMER, MetaCyc_BP0368_MONOMER, BP1596, MetaCyc_BP1596_MONOMER, BP1516, MetaCyc_BP1516_MONOMER, BP3306, BP2910, BP3425, MetaCyc_BP3425_MONOMER